iUMNK88_1353 (pascalaldo/bigg_models_data): Alternate Carbon Metabolism
Organism: an organism or community that the file does not name
198 reactions and 175 genes.

- NADH + H+ + 3-hydroxycinnamic acid + O2 -> 2,3-dihydroxicinnamic acid + H2O + NAD+ in the cytosol. 3-hydroxycinnamate hydroxylase (EC 1.14.13.127), encoded by UMNK88_397.
- 2,3-dihydroxicinnamic acid + O2 -> 2-hydroxy-6-ketononatrienedioate + H+ in the cytosol. 2,3-dihydroxycinnamate 1,2-dioxygenase (EC 1.13.11.16), encoded by UMNK88_398.
- 2-hydroxy-6-ketononatrienedioate + H2O -> Fumarate + 2-Oxopent-4-enoate + H+ in the cytosol. 2-hydroxy-6-ketononotrienedioate hydrolase (EC 3.7.1.14), encoded by UMNK88_399.
- 2-Oxopent-4-enoate + H2O -> 4-Hydroxy-2-oxopentanoate in the cytosol. 2-oxopent-4-enoate hydratase (EC 4.2.1.80), encoded by UMNK88_400.
- 4-Hydroxy-2-oxopentanoate -> Acetaldehyde + Pyruvate in the cytosol. 4-hydroxy-2-oxopentanoate aldolase (EC 4.1.2, 4.1.2.n4, 4.1.3.39), encoded by UMNK88_402.
- H2O + NAD+ + Acetaldehyde -> Acetate + NADH + 2 H+ in the cytosol. aldehyde dehydrogenase (acetaldehyde, NAD) (EC 1.2.1.3, 1.2.1.5), encoded by UMNK88_1636.
- NADP+ + Acetaldehyde + H2O -> Acetate + 2 H+ + NADPH in the cytosol. aldehyde dehydrogenase (acetaldehyde, NADP) (EC 1.2.1.-, 1.2.1.4, 1.2.1.5), encoded by UMNK88_4374.
- 2-Dehydro-3-deoxy-D-galactonate 6-phosphate <-> Glyceraldehyde 3-phosphate + Pyruvate in the cytosol. 2-dehydro-3-deoxy-6-phosphogalactonate aldolase (EC 4.1.2.21, 4.1.2.55), encoded by UMNK88_4503.
- D-Tagatose 1,6-biphosphate <-> Glyceraldehyde 3-phosphate + Dihydroxyacetone phosphate in the cytosol. Tagatose-bisphosphate aldolase (EC 4.1.2.40), encoded by UMNK88_3889 and UMNK88_3896.
- L-Fuculose 1-phosphate <-> Dihydroxyacetone phosphate + L-Lactaldehyde in the cytosol. L-fuculose 1-phosphate aldolase (EC 4.1.2.17), encoded by UMNK88_3412 or UMNK88_3485.
- Glycerol 3-phosphate + NADP+ <-> NADPH + H+ + Dihydroxyacetone phosphate in the cytosol. glycerol-3-phosphate dehydrogenase (NADP) (EC 1.1.1.94), encoded by UMNK88_4395.
- L-Rhamnulose 1-phosphate <-> Dihydroxyacetone phosphate + L-Lactaldehyde in the cytosol. Rhamnulose-1-phosphate aldolase (EC 4.1.2.19), encoded by UMNK88_4738.
- L-Lactaldehyde + H2O + NAD+ -> NADH + 2 H+ + L-Lactate in the cytosol. lactaldehyde dehydrogenase (EC 1.2.1.22), encoded by UMNK88_1815.
- L-Lactaldehyde + NADH + H+ <-> NAD+ + (S)-Propane-1,2-diol in the cytosol. lacaldehyde reductase (S-propane-1,2-diol forming) (EC 1.1.1.77), encoded by UMNK88_3484.
- methylisocitrate <-> Pyruvate + Succinate in the cytosol. methylisocitrate lyase (EC 4.1.3.30), encoded by UMNK88_380.
- Propanoyl-CoA + Succinate -> Propionate (n-C3:0) + Succinyl-CoA in the cytosol. Propanoyl-CoA: succinate CoA-transferase (EC 2.8.3.1), encoded by UMNK88_3616.
- Propionate (n-C3:0) + CoA + ATP -> Propanoyl-CoA + ADP + Phosphate in the cytosol. acetate-CoA ligase (ADP-forming) (EC 6.2.1.13), encoded by UMNK88_4930.
- Propanoyl-CoA + H2O + Oxaloacetate -> CoA + 2-Methylcitrate + H+ in the cytosol. 2-methylcitrate synthase (EC 2.3.3.5), encoded by UMNK88_381.
- 2-Methylcitrate -> H2O + cis-2-Methylaconitate in the cytosol. 2-methylcitrate dehydratase (EC 4.2.1.79), encoded by UMNK88_382.
- cis-2-Methylaconitate + H2O <-> methylisocitrate in the cytosol. 2-methylisocitrate dehydratase (EC 4.2.1.99), encoded by UMNK88_116.
- Propanoyl-CoA + Phosphate -> CoA + Propanoyl phosphate in the cytosol. Phosphate acetyltransferase (EC 2.3.1.222, 2.3.1.8), encoded by UMNK88_2848.
- ADP + Propanoyl phosphate <-> ATP + Propionate (n-C3:0) in the cytosol. Propionate kinase (EC 2.7.2.15), encoded by UMNK88_3870.
- Succinyl-CoA -> (S)-Methylmalonyl-CoA in the cytosol. Methylmalonyl-CoA mutase, encoded by UMNK88_3612.
- (S)-Methylmalonyl-CoA + H+ -> Propanoyl-CoA + CO2 in the cytosol. Methylmalonyl-CoA decarboxylase (EC 4.1.1.41, 4.1.1.9), encoded by UMNK88_3614.
- Succinyl-CoA -> R Methylmalonyl CoA in the cytosol. Methylmalonyl CoA mutase (EC 5.4.99.2), encoded by UMNK88_3612.
- NADH + O2 + 3-(3-hydroxy-phenyl)propionate + H+ -> 3-(2,3-Dihydroxyphenyl)propanoate + H2O + NAD+ in the cytosol. 3-(3-hydroxy-phenyl)propionate hydroxylase (EC 1.14.13.127), encoded by UMNK88_397.
- 3-(2,3-Dihydroxyphenyl)propanoate + O2 -> 2-Hydroxy-6-oxonona-2,4-diene-1,9-dioate + H+ in the cytosol. 2,3-dihydroxypheylpropionate 1,2-dioxygenase (EC 1.13.11.16), encoded by UMNK88_398.
- 2-Hydroxy-6-oxonona-2,4-diene-1,9-dioate + H2O -> Succinate + 2-Oxopent-4-enoate + H+ in the cytosol. 2-hydroxy-6-ketonona-2,4-dienedioic acid hydrolase (EC 3.7.1.14), encoded by UMNK88_399.
- D-Ribulose 5-phosphate <-> D-Arabinose 5-phosphate in the cytosol. arabinose-5-phosphate isomerase (EC 5.3.1.13), encoded by UMNK88_3959 or UMNK88_3381.
- 1,4-alpha-D-glucan -> Maltohexaose in the cytosol. alpha-amylase, encoded by UMNK88_2403.
- Maltohexaose + Maltose -> D-Glucose + Maltoheptaose in the cytosol. Amylomaltase (maltohexaose) (EC 2.4.1.25), encoded by UMNK88_4184.
- D-Glucose + Acetyl-CoA <-> 6-Acetyl-D-glucose + CoA in the cytosol. D-glucose O-acetyltransferase (EC 2.3.1.79), encoded by UMNK88_512.
- D-Glucose <-> D-Fructose in the cytosol. xylose isomerase (EC 5.3.1.5), encoded by UMNK88_4350.
- D-Fructose + ATP -> D-Fructose 6-phosphate + ADP + H+ in the cytosol. hexokinase (D-fructose:ATP) (EC 2.7.1.1, 2.7.1.4), encoded by UMNK88_443.
- Allulose 6-phosphate <-> D-Fructose 6-phosphate in the cytosol. Allulose 6-phosphate epimerase (EC 5.1.3, 5.1.3.-), encoded by UMNK88_4950.
- D-Fructose 6-phosphate + H2O -> D-Fructose + Phosphate in the cytosol. D-fructose 6-phosphate phosphatase, encoded by UMNK88_862.
- D-Mannitol 1-phosphate + NAD+ <-> NADH + D-Fructose 6-phosphate + H+ in the cytosol. mannitol-1-phosphate 5-dehydrogenase (EC 1.1.1.17), encoded by UMNK88_4386.
- D-Mannose 6-phosphate <-> D-Fructose 6-phosphate in the cytosol. mannose-6-phosphate isomerase (EC 5.3.1.8), encoded by UMNK88_2072.
- D-Sorbitol 6-phosphate + NAD+ <-> NADH + D-Fructose 6-phosphate + H+ in the cytosol. sorbitol-6-phosphate dehydrogenase (EC 1.1.1.140), encoded by UMNK88_3377.
- H2O + Maltoheptaose -> D-Glucose + Maltohexaose in the cytosol. Maltodextrin glucosidase (maltoheptaose) (EC 3.2.1.20), encoded by UMNK88_453.
- Maltohexaose + H2O -> D-Glucose + Maltopentaose in the cytosol. Maltodextrin glucosidase (maltohexaose) (EC 3.2.1.20), encoded by UMNK88_453.
- Maltopentaose + Maltose -> D-Glucose + Maltohexaose in the cytosol. Amylomaltase (maltopentaose) (EC 2.4.1.25), encoded by UMNK88_4184.
- Maltohexaose + Phosphate <-> Maltopentaose + D-Glucose 1-phosphate in the cytosol. Maltodextrin phosphorylase (maltohexaose) (EC 2.4.1.1), encoded by UMNK88_4185.
- Phosphate + Maltopentaose <-> D-Glucose 1-phosphate + Maltotetraose in the cytosol. Maltodextrin phosphorylase (maltopentaose) (EC 2.4.1.1), encoded by UMNK88_4185.
- Maltoheptaose + Phosphate <-> D-Glucose 1-phosphate + Maltohexaose in the cytosol. Maltodextrin phosphorylase (maltoheptaose) (EC 2.4.1.1), encoded by UMNK88_4185.
- D-Glucose 1-phosphate <-> D-Glucose 6-phosphate in the cytosol. phosphoglucomutase (EC 5.4.2.2, 5.4.2.5, 5.4.2.8), encoded by UMNK88_3360 or UMNK88_725.
- fructoselysine Phosphate + H2O <-> D-Glucose 6-phosphate + L-Lysine in the cytosol. Fructoselysine phosphate deglycase, encoded by UMNK88_4137.
- D-Glucose 6-phosphate + UDPglucose -> UDP + alpha,alpha'-Trehalose 6-phosphate + H+ in the cytosol. alpha,alpha-trehalose-phosphate synthase (UDP-forming) (EC 2.4.1.15), encoded by UMNK88_2367.
- alpha,alpha'-Trehalose 6-phosphate + H2O -> D-Glucose + D-Glucose 6-phosphate in the cytosol. trehalose-6-phosphate hydrolase (EC 3.2.1.122, 3.2.1.93), encoded by UMNK88_5186.
- alpha,alpha'-Trehalose 6-phosphate + H2O -> Trehalose + Phosphate in the cytosol. trehalose-phosphatase (EC 3.1.3.12), encoded by UMNK88_2368.
- H2O + Trehalose -> 2 D-Glucose in the cytosol. alpha,alpha-trehalase (EC 3.2.1.28), encoded by UMNK88_4297.
- alpha-D-Galactose 1-phosphate + UDPglucose <-> UDPgalactose + D-Glucose 1-phosphate in the cytosol. UDPglucose--hexose-1-phosphate uridylyltransferase (EC 2.7.7.12), encoded by UMNK88_797.
- UDPglucose <-> UDPgalactose in the cytosol. UDPglucose 4-epimerase (EC 5.1.3.2), encoded by UMNK88_798.
- Maltotetraose + Maltose -> D-Glucose + Maltopentaose in the cytosol. Amylomaltase (maltotetraose) (EC 2.4.1.25), encoded by UMNK88_4184.
- Maltopentaose + H2O -> D-Glucose + Maltotetraose in the cytosol. Maltodextrin glucosidase (maltopentaose) (EC 3.2.1.20, 3.2.1.74), encoded by UMNK88_453.
- Maltotetraose + H2O -> Maltotriose + D-Glucose in the cytosol. Maltodextrin glucosidase (maltotetraose), encoded by UMNK88_453.
- Maltotriose + Maltose -> D-Glucose + Maltotetraose in the cytosol. Amylomaltase (maltotriose) (EC 2.4.1.25), encoded by UMNK88_4184.
- Maltotriose + H2O -> D-Glucose + Maltose in the cytosol. Maltodextrin glucosidase (maltotriose) (EC 3.2.1.20), encoded by UMNK88_453.
- Acetyl-CoA + Maltose <-> CoA + Acetyl-maltose in the cytosol. maltose O-acetyltransferase (EC 2.3.1.79), encoded by UMNK88_512.
- 1,4-alpha-D-glucan -> Maltohexaose in the periplasm. alpha-amylase (periplasm), encoded by UMNK88_4356.
- Arbutin 6-phosphate + H2O -> Hydroquinone + D-Glucose 6-phosphate in the cytosol. Arbutin 6-phosphate glucohydrolase (EC 3.2.1.86), encoded by UMNK88_3595.
- H2O + N-acetylmuramate 6-phosphate -> D-Lactate + N-Acetyl-D-glucosamine 6-phosphate in the cytosol. N-acetylmuramate 6-phosphate hydrolase (EC 4.2.1.126), encoded by UMNK88_3031.
- H2O + N-Acetyl-D-glucosamine 6-phosphate -> Acetate + D-Glucosamine 6-phosphate in the cytosol. N-acetylglucosamine-6-phosphate deacetylase (EC 3.5.1.25), encoded by UMNK88_712.
- D-Glucosamine 6-phosphate + H2O -> D-Fructose 6-phosphate + Ammonium in the cytosol. glucosamine-6-phosphate deaminase (EC 3.5.99.6), encoded by UMNK88_713.
- N-Acetyl-D-mannosamine 6-phosphate <-> N-Acetyl-D-glucosamine 6-phosphate in the cytosol. N-acetylmannosamine 6-phosphate epimerase (EC 5.1.3.9), encoded by UMNK88_3984.
- N-Acetylneuraminate -> N-Acetyl-D-mannosamine + Pyruvate in the cytosol. N-Acetylneuraminate lyase (EC 4.1.3.3), encoded by UMNK88_3986.
- ATP + N-Acetyl-D-mannosamine -> N-Acetyl-D-mannosamine 6-phosphate + ADP + H+ in the cytosol. N-acetyl-D-mannosamine kinase (EC 2.7.1.60), encoded by UMNK88_3983.
- Adenosine + H2O -> Adenine + D-Ribose in the cytosol. adenosine hydrolase (EC 3.2.2.1, 3.2.2.7, 3.2.2.8), encoded by UMNK88_28.
- ATP + D-Ribose -> ADP + alpha-D-Ribose 5-phosphate + H+ in the cytosol. ribokinase (EC 2.7.1.15), encoded by UMNK88_4564.
- alpha-D-Ribose 1-phosphate <-> alpha-D-Ribose 5-phosphate in the cytosol. phosphopentomutase (EC 5.4.2, 5.4.2.2, 5.4.2.7), encoded by UMNK88_4145 or UMNK88_5302.
- alpha-D-Ribose 5-phosphate + H2O -> D-Ribose + Phosphate in the cytosol. ribose 5-phosphate phosphatase, encoded by UMNK88_862.
- NADH + D-Glyceraldehyde + H+ <-> Glycerol + NAD+ in the cytosol. alcohol dehydrogenase (glycerol) (EC 1.1.1.21, 1.1.1.72), encoded by UMNK88_407.
- Glycerol + NAD+ -> NADH + Dihydroxyacetone + H+ in the cytosol. Glycerol dehydrogenase (EC 1.1.1.6), encoded by UMNK88_4784.
- Phosphoenolpyruvate + Dihydroxyacetone -> Pyruvate + Dihydroxyacetone phosphate in the cytosol. Dihydroxyacetone phosphotransferase (EC 2.7.1.121), encoded by UMNK88_1515 and UMNK88_1514 and UMNK88_1513 and UMNK88_3017 and UMNK88_3018.
- Glycerol + ATP -> Glycerol 3-phosphate + ADP + H+ in the cytosol. glycerol kinase (EC 2.7.1.30), encoded by UMNK88_4763.
- H2O + Glycerol 3-phosphate -> Glycerol + Phosphate in the cytosol. glycerol-3-phosphatase (EC 3.1.3.2, 3.1.3.21), encoded by UMNK88_862.
- Phenylacetaldehyde + H2O + NAD+ <-> Phenylacetic acid + NADH + 2 H+ in the cytosol. aldehyde dehydrogenase (phenylacetaldehyde, NAD) (EC 1.2.1.39, 1.2.1.5), encoded by UMNK88_1792.
- Phenylacetic acid + ATP + CoA -> AMP + Diphosphate + Phenylacetyl-CoA in the cytosol. phenylacetate-CoA ligase (EC 6.2.1.30), encoded by UMNK88_1805.
- Phenylacetyl-CoA + O2 + NADPH + H+ -> NADP+ + H2O + Ring 1,2-epoxyphenylacetyl-CoA in the cytosol. ring 1,2-phenylacetyl-CoA epoxidase (NADPH), encoded by UMNK88_1795 and UMNK88_1796 and UMNK88_1797 and UMNK88_1798 and UMNK88_1799.
- Ring 1,2-epoxyphenylacetyl-CoA <-> 2-oxepin-2(3H)-ylideneacetyl-CoA in the cytosol. ring 1,2-epoxyphenylacetyl-CoA isomerase (oxepin-CoA forming), encoded by UMNK88_1801.
- NADP+ + 2-oxepin-2(3H)-ylideneacetyl-CoA + 2 H2O -> 3-oxo-5,6-dehydrosuberyl-CoA + NADPH + 2 H+ in the cytosol. oxepin-CoA hydrolase/ 3-oxo-5,6-dehydrosuberyl-CoA semialdehyde dehydrogenase (NADP+), encoded by UMNK88_1794.
- CoA + 3-oxo-5,6-dehydrosuberyl-CoA -> Acetyl-CoA + 2,3-dehydroadipyl-CoA in the cytosol. 3-oxo-5,6-dehydrosuberyl-CoA thiolase (EC 2.3.1.223), encoded by UMNK88_1801 and UMNK88_1804.
- H2O + 2,3-dehydroadipyl-CoA <-> (3S)-3-Hydroxyadipyl-CoA in the cytosol. 2,3-dehydroadipyl-CoA hydratase (EC 4.2.1.17), encoded by UMNK88_1800.
- (3S)-3-Hydroxyadipyl-CoA + NAD+ <-> NADH + 3-Oxoadipyl-CoA + H+ in the cytosol. 3-hydroxyadipyl-CoA dehydrogenase (NAD+) (EC 1.1.1.157, 1.1.1.35), encoded by UMNK88_1802.
- CoA + 3-Oxoadipyl-CoA -> Succinyl-CoA + Acetyl-CoA in the cytosol. 3-oxoadipyl-CoA thiolase (EC 2.3.1.16, 2.3.1.174), encoded by UMNK88_1804.
- Acetoacetate + Acetyl-CoA -> Acetate + Acetoacetyl-CoA in the cytosol. acetyl-CoA:acetoacetyl-CoA transferase (EC 2.8.3.8, 2.8.3.9), encoded by UMNK88_2770 and UMNK88_2771.
- Acetyl-CoA + Butyrate (n-C4:0) -> Acetate + Butanoyl-CoA in the cytosol. Acetyl-CoA:butyrate-CoA transferase (EC 2.8.3.8), encoded by UMNK88_2770 and UMNK88_2771.
- Hexanoate (n-C6:0) + Acetyl-CoA -> Acetate + Hexanoyl-CoA (n-C6:0CoA) in the cytosol. Acetyl-CoA:hexanoate-CoA transferase (EC 2.8.3.8), encoded by UMNK88_2770 and UMNK88_2771.
- Propanal + NADP+ + H2O -> Propionate (n-C3:0) + NADPH + 2 H+ in the cytosol. aldehyde dehydrogenase (propanal, NADP), encoded by UMNK88_4374.
- Butanal + H2O + NAD+ -> NADH + Butyrate (n-C4:0) + 2 H+ in the cytosol. aldehyde dehydrogenase (butanal, NAD), no gene assigned.
- ATP + D-Allose -> D-Allose 6-phosphate + ADP + H+ in the cytosol. Allose kinase (EC 2.7.1.55), encoded by UMNK88_4949.
- D-Allose 6-phosphate <-> Allulose 6-phosphate in the cytosol. Allose 6-phosphate isomerase (EC 5.3.1.6), encoded by UMNK88_4955.
- 2 H2O + Allantoate + 2 H+ -> (-)-Ureidoglycolate + CO2 + 2 Ammonium in the cytosol. allantoate amidohydrolase (EC 3.5.3.9), encoded by UMNK88_566.
- (-)-Ureidoglycolate + NAD+ -> Oxalureate + NADH + H+ in the cytosol. ureidoglycolate dehydrogenase (EC 1.1.1.154, 1.1.1.350), encoded by UMNK88_567.
- D-Altronate -> H2O + 2-Dehydro-3-deoxy-D-gluconate in the cytosol. altronate hydrolase (EC 4.2.1.7), encoded by UMNK88_3847.
- 2-Dehydro-3-deoxy-D-gluconate + ATP -> 2-Dehydro-3-deoxy-D-gluconate 6-phosphate + ADP + H+ in the cytosol. 2-dehydro-3-deoxygluconokinase (EC 2.7.1.178, 2.7.1.45), encoded by UMNK88_4305.
- L-Arabinose <-> L-Ribulose in the cytosol. L-arabinose isomerase (EC 5.3.1.4, 5.3.1.5), encoded by UMNK88_60.
- L-Ribulose + ATP -> L-Ribulose 5-phosphate + ADP + H+ in the cytosol. L-ribulokinase (L-ribulose) (EC 2.7.1.16), encoded by UMNK88_61.
- L-Ribulose 5-phosphate <-> D-Xylulose 5-phosphate in the cytosol. L-ribulose-phosphate 4-epimerase (EC 5.1.3.4), encoded by UMNK88_5146 or UMNK88_4368 or UMNK88_59.
- H2O + L-ascorbate-6-phosphate -> H+ + 3-keto-L-gulonate-6-phosphate in the cytosol. L-ascorbate 6-phosphate lactonase (EC 3.1.1, 3.1.1.-), encoded by UMNK88_5139.
- 3-keto-L-gulonate-6-phosphate + H+ -> CO2 + L-Xylulose 5-phosphate in the cytosol. 3-keto-L-gulonate 6-phosphate decarboxylase (EC 4.1.1.85), encoded by UMNK88_5143 or UMNK88_4366.
- L-Xylulose 5-phosphate -> L-Ribulose 5-phosphate in the cytosol. L-xylulose 5-phosphate 3-epimerase (EC 5.-.-.-, 5.1.3.22), encoded by UMNK88_5145.
- trans-Cinnamate + NADH + O2 + H+ -> NAD+ + cis-3-(3-carboxyethenyl)-3,5-cyclohexadiene-1,2-diol in the cytosol. Cinnamate dioxygenase (EC 1.14.12.19), encoded by UMNK88_3191 and UMNK88_3192 and UMNK88_3193 and UMNK88_3195.
- NAD+ + cis-3-(3-carboxyethenyl)-3,5-cyclohexadiene-1,2-diol -> NADH + 2,3-dihydroxicinnamic acid + H+ in the cytosol. 2,3-dihydroxycinnamate dehydrogenase (EC 1.3.1.87), encoded by UMNK88_3194.
- Cytidine + H2O -> Cytosine + D-Ribose in the cytosol. Cytidine hydrolase (EC 3.2.2.3, 3.2.2.8), encoded by UMNK88_2707 or UMNK88_688 or UMNK88_28.
- 2,3-diaminopropionate + H2O -> Pyruvate + 2 Ammonium in the cytosol. 2,3-diaminopropionate amonnia lyase (EC 4.3.1.15), encoded by UMNK88_3563.
- diacetylchitobiose-6-phosphate + H2O -> N-Acetyl-D-glucosamine + N-Acetyl-D-glucosamine 6-phosphate in the cytosol. diacetylchitobiose-6-phosphate hydrolase, encoded by UMNK88_2198.
- 3 H+ + 6,7-Dihydropteridine + NADPH <-> NADP+ + 5,6,7,8-tetrahydropteridine in the cytosol. dihydropteridine reductase (EC 1.5.1.34), encoded by UMNK88_607. Closed in the default model.
- NADH + 3 H+ + 6,7-Dihydropteridine <-> 5,6,7,8-tetrahydropteridine + NAD+ in the cytosol. dihydropteridine reductase (NADH) (EC 1.5.1.34), encoded by UMNK88_607. Closed in the default model.
- 2,5-diketo-D-gluconate + NADPH + H+ -> 2-Dehydro-L-gulonate + NADP+ in the cytosol. 2,5-diketo-D-gluconate reductase, encoded by UMNK88_215 or UMNK88_3767.
- NADH + 2-Dehydro-L-gulonate + H+ -> NAD+ + D-Gluconate in the cytosol. 2-Dehydro-L-gulonate reductase to gluconate (NADH), encoded by UMNK88_4336.
- ATP + D-Gluconate -> 6-Phospho-D-gluconate + ADP + H+ in the cytosol. gluconokinase (EC 2.7.1.12), encoded by UMNK88_4206.
- 2-Dehydro-L-gulonate + NADPH + H+ -> NADP+ + D-Gluconate in the cytosol. 2-Dehydro-L-gulonate reductase to gluconate (NADPH), encoded by UMNK88_4336.
- NADH + 2-Dehydro-L-gulonate + H+ -> L-Idonate + NAD+ in the cytosol. 2-dehydro-L-gulonate reductase (NADH), encoded by UMNK88_4336.
- 2-Dehydro-L-gulonate + NADPH + H+ -> NADP+ + L-Idonate in the cytosol. 2-dehydro-L-gulonate reductase (NADPH), encoded by UMNK88_4336.
- NADH + 2,5-diketo-D-gluconate + H+ -> NAD+ + 5-Dehydro-D-gluconate in the cytosol. 2,5-diketo-D-gluconate reductase (NADH), encoded by UMNK88_4336.
- 2,5-diketo-D-gluconate + NADPH + H+ -> NADP+ + 5-Dehydro-D-gluconate in the cytosol. 2,5-diketo-D-gluconate reductase (NADPH) (EC 1.1.1, 1.1.1.215), encoded by UMNK88_4336.
- 2,3-Dioxo-L-gulonate + NADH + H+ -> 3-Dehydro-L-gulonate + NAD+ in the cytosol. 2,3 dioxo-L-gulonate reductase (EC 1.1.1.130), encoded by UMNK88_4360.
- 3-Dehydro-L-gulonate + ATP -> 3-keto-L-gulonate-6-phosphate + ADP + H+ in the cytosol. 3-keto-L-gulonate kinase (EC 2.7.1.53), encoded by UMNK88_4365.
- D-tartrate -> H2O + Oxaloacetate in the cytosol. D(-)-tartrate dehydratase (EC 4.2.1.81), encoded by UMNK88_2071.
- L-Fucose <-> L-fuculose in the cytosol. L-fucose isomerase (EC 5.3.1.3), encoded by UMNK88_3487.
- L-fuculose + ATP -> H+ + ADP + L-Fuculose 1-phosphate in the cytosol. L-fuculokinase (EC 2.7.1.51), encoded by UMNK88_3488.
- D-Fructose 1-phosphate + ATP -> D-Fructose 1,6-bisphosphate + ADP + H+ in the cytosol. fructose-1-phosphate kinase (EC 2.7.1.56), encoded by UMNK88_2713.
- psicoselysine <-> fructoselysine in the cytosol. fructoselysine 3-epimerase, encoded by UMNK88_4138.
- ATP + fructoselysine -> fructoselysine Phosphate + ADP + H+ in the cytosol. Fructoselysine Kinase, encoded by UMNK88_4139.
- Glycerol 2-phosphate + H2O -> Glycerol + Phosphate in the cytosol. glycerol-2-phosphate phosphatase (EC 3.1.3.19), encoded by UMNK88_3186.
- H2O + Glycerol 2-phosphate -> Phosphate + Glycerol in the periplasm. glycerol 2-phosphate phosphatase (periplasmic) (EC 3.1.3.19), encoded by UMNK88_4913.
- D-Galactarate -> H2O + 5-Dehydro-4-deoxy-D-glucarate in the cytosol. galactarate dehydratase (EC 4.2.1.42), encoded by UMNK88_3885.
- 5-Dehydro-4-deoxy-D-glucarate -> 2-Hydroxy-3-oxopropanoate + Pyruvate in the cytosol. 5-dehydro-4-deoxyglucarate aldolase (EC 4.1.2.20), encoded by UMNK88_3882.
- Hydroxypyruvate <-> 2-Hydroxy-3-oxopropanoate in the cytosol. hydroxypyruvate isomerase (EC 5.3.1.22), encoded by UMNK88_559.
- NADH + 2-Hydroxy-3-oxopropanoate + H+ <-> (R)-Glycerate + NAD+ in the cytosol. tartronate semialdehyde reductase (EC 1.1.1, 1.1.1.60), encoded by UMNK88_560 or UMNK88_3881.
- L-Galactonate + NAD+ -> NADH + D-Tagaturonate + H+ in the cytosol. L-galactonate oxidoreductase (EC 1.1.1.), encoded by UMNK88_5273.
- D-Galacturonate <-> D-Tagaturonate in the cytosol. glucuronate isomerase (D-galacturonate) (EC 5.3.1.12), encoded by UMNK88_3848.
- D-Altronate + NAD+ <-> NADH + D-Tagaturonate + H+ in the cytosol. tagaturonate reductase (EC 1.1.1.58), encoded by UMNK88_1940.
- D-Galactonate -> H2O + 2-Dehydro-3-deoxy-D-galactonate in the cytosol. galactonate dehydratase (EC 4.2.1.140, 4.2.1.6), encoded by UMNK88_4502.
- 2-Dehydro-3-deoxy-D-galactonate + ATP -> 2-Dehydro-3-deoxy-D-galactonate 6-phosphate + ADP + H+ in the cytosol. 2-dehydro-3-deoxygalactonokinase (EC 2.7.1.178, 2.7.1.58), encoded by UMNK88_4504.
- beta D-Galactose -> D-Galactose in the periplasm. aldose-1-epimerase (EC 5.1.3.3), encoded by UMNK88_795.
- Melibiose + H2O -> D-Glucose + D-Galactose in the cytosol. a-galactosidase (melibiose) (EC 3.2.1.22), encoded by UMNK88_4983.
- ATP + D-Galactose <-> alpha-D-Galactose 1-phosphate + ADP + H+ in the cytosol. galactokinase (EC 2.7.1.6), encoded by UMNK88_2590 or UMNK88_796.
- D-Glucarate -> H2O + 5-Dehydro-4-deoxy-D-glucarate in the cytosol. glucarate dehydratase (EC 4.2.1.40), encoded by UMNK88_3471 or UMNK88_3470.
- D-Glucuronate <-> D-Fructuronate in the cytosol. glucuronate isomerase (D-glucuronate) (EC 5.3.1.12), encoded by UMNK88_3848.
- D-Mannonate + NAD+ <-> D-Fructuronate + NADH + H+ in the cytosol. Mannonate oxidoreductase (EC 1.1.1.57), encoded by UMNK88_5244.
- NADH + Hydroxypyruvate + H+ -> (R)-Glycerate + NAD+ in the cytosol. Hydroxypyruvate reductase (NADH) (EC 1.1.1.26, 1.1.1.29, 1.1.1.81), encoded by UMNK88_1296 or UMNK88_4336.
- Hydroxypyruvate + NADPH + H+ -> (R)-Glycerate + NADP+ in the cytosol. Hydroxypyruvate reductase (NADPH) (EC 1.1.1, 1.1.1.79, 1.1.1.81), encoded by UMNK88_1296 or UMNK88_4336.
- H2O + Lactose -> D-Glucose + D-Galactose in the cytosol. b-galactosidase (EC 3.2.1.108, 3.2.1.23), encoded by UMNK88_394.
- H2O + Lactose -> D-Galactose + D-Glucose in the periplasm. b-galactosidase (EC 3.2.1.108, 3.2.1.23), encoded by UMNK88_2675.
- L-Lyxose -> L-Xylulose in the cytosol. Lyxose isomerase (EC 5.3.1.-), encoded by UMNK88_4739.
- L-Xylulose + ATP -> L-Xylulose 5-phosphate + ADP + H+ in the cytosol. L-xylulokinase (EC 2.7.1.53), encoded by UMNK88_61 or UMNK88_4365.
- D-Malate + NAD+ -> NADH + Pyruvate + CO2 in the cytosol. malate decarboxylating oxidoreductase (decarboxylating) (EC 1.1.1.83), encoded by UMNK88_2269.
- H2O + 2(alpha-D-Mannosyl-6-phosphate)-D-glycerate -> D-Mannose 6-phosphate + (R)-Glycerate in the cytosol. 2-O-alpha-mannosyl-6-phosphate-D-glycerate hydrolase (EC 3.2.1.170), encoded by UMNK88_768.
- D-Mannose 6-phosphate + H2O -> D-Mannose + Phosphate in the cytosol. mannose 6-phosphate phosphatase, encoded by UMNK88_862.
- D-Mannose + ATP -> D-Mannose 6-phosphate + ADP + H+ in the cytosol. hexokinase (D-mannose:ATP) (EC 2.7.1.1, 2.7.1.7), no gene assigned.
- D-Mannose 1-phosphate <-> D-Mannose 6-phosphate in the cytosol. phosphomannomutase (EC 5.4.2.8), encoded by UMNK88_2593.
- D-Mannonate -> H2O + 2-Dehydro-3-deoxy-D-gluconate in the cytosol. D-mannonate hydrolyase (EC 4.2.1.8), encoded by UMNK88_5243.
- CoA + 2-Oxobutanoate -> Formate + Propanoyl-CoA in the cytosol. 2-Oxobutanoate formate lyase (EC 2.3.1, 2.3.1.54), encoded by ((UMNK88_1054 and UMNK88_1055) and UMNK88_3232) or (UMNK88_1054 and UMNK88_1055) or (UMNK88_1054 and UMNK88_3869).
- Formyl-CoA + Oxalate <-> Oxalyl-CoA + Formate in the cytosol. Formyl-CoA Transferase (EC 2.8.3.16), encoded by UMNK88_2972.
- Oxalyl-CoA + H+ -> CO2 + Formyl-CoA in the cytosol. Oxalyl-CoA decarboxylase (EC 4.1.1.8), encoded by UMNK88_2971.
- 2-Phosphoglycolate + H2O -> Glycolate + Phosphate in the cytosol. Phosphoglycolate phosphatase (EC 3.1.3.18), encoded by UMNK88_4151.
- Glycolate + Ubiquinone-8 -> Glyoxylate + Ubiquinol-8 in the cytosol. Glycolate oxidase, encoded by UMNK88_3729 and UMNK88_3727 and UMNK88_3728.
- Glycolate + Menaquinone 8 -> Menaquinol 8 + Glyoxylate in the cytosol. Glycolate oxidase, encoded by UMNK88_3729 and UMNK88_3727 and UMNK88_3728.
- Glycolate + 2-Demethylmenaquinone 8 -> 2-Demethylmenaquinol 8 + Glyoxylate in the cytosol. Glycolate oxidase, encoded by UMNK88_3729 and UMNK88_3727 and UMNK88_3728.
- 6 H2O + myo-Inositol hexakisphosphate -> 6 Phosphate + myo-Inositol in the periplasm. Phytase (periplasm), encoded by UMNK88_1135.
- 2-Deoxy-D-ribose 1-phosphate <-> 2-Deoxy-D-ribose 5-phosphate in the cytosol. phosphopentomutase 2 (deoxyribose) (EC 5.4.2.7), encoded by UMNK88_5302.
- 2-Deoxy-D-ribose 5-phosphate -> Glyceraldehyde 3-phosphate + Acetaldehyde in the cytosol. deoxyribose-phosphate aldolase (EC 4.1.2.4), encoded by UMNK88_5300.
- NADH + O2 + Phenylpropanoate + H+ -> NAD+ + cis-3-(3-carboxyethyl)-3,5-cyclohexadiene-1,2-diol in the cytosol. Phenylpropanoate Dioxygenase (EC 1.14.12.19), encoded by UMNK88_3191 and UMNK88_3192 and UMNK88_3193 and UMNK88_3195.
- NAD+ + cis-3-(3-carboxyethyl)-3,5-cyclohexadiene-1,2-diol -> 3-(2,3-Dihydroxyphenyl)propanoate + NADH + H+ in the cytosol. 2,3-dihydroxyphenylpropionate dehydrogenase (EC 1.3.1.87), encoded by UMNK88_3194.
- ATP + alpha-D-Ribose 1-phosphate -> H+ + D-Ribose 1,5-bisphosphate + ADP in the cytosol. ribose 1-phosphokinase, no gene assigned.
- ATP + D-Ribose 1,5-bisphosphate -> ADP + 5-Phospho-alpha-D-ribose 1-diphosphate in the cytosol. ribose-1,5-bisphosphokinase (EC 2.7.4.23), encoded by UMNK88_4960.
- H2O + alpha-D-Ribose 5-phosphate -> D-Ribose + Phosphate in the periplasm. ribose 5-phosphate phosphatase, encoded by UMNK88_4913.
- L-Rhamnose <-> L-Rhamnulose in the cytosol. L-rhamnose isomerase (EC 5.3.1.14), encoded by UMNK88_4739.
- L-Rhamnulose + ATP -> L-Rhamnulose 1-phosphate + ADP + H+ in the cytosol. rhamnulokinase (EC 2.7.1.5), encoded by UMNK88_4740.
- L-tartrate -> H2O + Oxaloacetate in the cytosol. L(+)-tartrate dehydratase (EC 4.2.1.32), encoded by UMNK88_3813 and UMNK88_3814.
- 2-Oxoglutarate + O2 + Taurine -> H+ + Succinate + Sulfite + Aminoacetaldehyde + CO2 in the cytosol. Taurine dioxygenase (EC 1.14.11.17), encoded by UMNK88_418.
- Trehalose + H2O -> 2 D-Glucose in the periplasm. alpha,alpha-trehalase (periplasm) (EC 3.2.1.28), encoded by UMNK88_1511.
- UDP-N-acetyl-D-galactosamine + H2O -> 2 H+ + UMP + N-Acetyl-D-galactosamine 1-phosphate in the periplasm. UDP-N-acetyl-D-galactosamine pyrophosphohydrolase (periplasm) (EC 3.6.1.45), encoded by UMNK88_533.
- H2O + N-Acetyl-D-galactosamine 1-phosphate -> Phosphate + N-Acetyl-D-galactosamine in the periplasm. N-acetyl-D-galactosamine 1-phosphatase (periplasm) (EC 3.1.3.10), no gene assigned.
- UDP-N-acetyl-D-glucosamine + H2O -> N-Acetyl-D-glucosamine 1-phosphate + 2 H+ + UMP in the periplasm. UDP-N-acetyl-D-glucosamine pyrophosphohydrolase (periplasm) (EC 3.6.1.45), encoded by UMNK88_533.
- N-Acetyl-D-glucosamine 1-phosphate + H2O -> N-Acetyl-D-glucosamine + Phosphate in the periplasm. N-acetyl-D-glucosamine 1-phosphatase (periplasm) (EC 3.1.3.10), no gene assigned.
- H2O + UDPgalactose -> 2 H+ + alpha-D-Galactose 1-phosphate + UMP in the periplasm. UDPgalactose pyrophosphohydrolase (EC 3.6.1.45), encoded by UMNK88_533.
- H2O + alpha-D-Galactose 1-phosphate -> Phosphate + D-Galactose in the periplasm. D-galactose 1-phosphatase (EC 3.1.3.94), encoded by UMNK88_1157.
- H2O + UDPglucose -> 2 H+ + D-Glucose 1-phosphate + UMP in the periplasm. UDPglucose pyrophosphohydrolase (EC 3.6.1.45, 3.6.1.8, 3.6.1.9), encoded by UMNK88_533.
- UDP-D-glucuronate + H2O -> 2 H+ + D-Glucuronate 1-phosphate + UMP in the periplasm. UDP-D-glucuronate pyrophosphohydrolase (periplasm), encoded by UMNK88_533.
- D-Glucuronate 1-phosphate + H2O -> Phosphate + D-Glucuronate in the periplasm. Glucuronate 1-phosphate phosphatase (periplasm), no gene assigned.
- Uridine + H2O -> D-Ribose + Uracil in the cytosol. Uridine hydrolase (EC 3.2.2.3), encoded by UMNK88_2707 or UMNK88_688 or UMNK88_28.
- D-Xylose <-> D-Xylulose in the cytosol. xylose isomerase (EC 5.3.1.5), encoded by UMNK88_4350.
- D-Xylulose + ATP -> D-Xylulose 5-phosphate + ADP + H+ in the cytosol. xylulokinase (EC 2.7.1.17), encoded by UMNK88_61 or UMNK88_4349.
- ATP + D-Tagatose-1-phosphate -> D-Tagatose 1,6-biphosphate + ADP + H+ in the cytosol. D Tagatose 1 phosphate kinase, encoded by UMNK88_2187.
- chitobiose-6-phosphate + H2O -> N-Acetyl-D-glucosamine + N-Acetyl-D-glucosamine 6-phosphate in the cytosol. chitobiose-6-phosphate hydrolase, encoded by UMNK88_2198. Closed in the default model.
- Salicin + H2O -> D-Glucose + 2 Hydroxymethyl phenol in the cytosol. Salicin hydrolase (EC 3.2.1.21), encoded by UMNK88_1954.
- Cellobiose 6 phosphate -> D-Glucose + D-Glucose 6-phosphate in the cytosol. cellobiose hydrolase (EC 3.2.1.86), encoded by UMNK88_1954.
- Cellobiose -> 2 D-Glucose in the cytosol. cellobiose hydrolase (EC 3.2.1.21, 3.2.1.74), encoded by UMNK88_1954.
- D-Arabinose <-> D-Ribulose in the cytosol. L-fucose isomerase (EC 5.3.1.3), encoded by UMNK88_3487.
- N Acetyl D galactosamine 6 phosphate -> D-Tagatose 6-phosphate in the cytosol. Galactosamine-6-phosphate isomerase, encoded by UMNK88_3900.
- D-Tagatose 6-phosphate + ATP -> ADP + D-Tagatose 1,6-biphosphate + H+ in the cytosol. Phosphofructokinase (EC 2.7.1.11, 2.7.1.144, 2.7.1.56), encoded by UMNK88_4753.
- NADP+ + H2O + gamma-glutamyl-gamma-butyraldehyde <-> NADPH + gamma-glutamyl-gamma aminobutyric acid + 2 H+ in the cytosol. gamma-glutamyl-gamma aminobutyric acid dehydrogenase (EC 1.2.1.-), encoded by UMNK88_1636.
- gamma-glutamyl-gamma aminobutyric acid + H2O -> L-Glutamate + 4-Aminobutanoate in the cytosol. gamma-glutamyl-gamma-aminobutyric acid hydrolase (EC 3.5.1.94), encoded by UMNK88_1634.
- L-Glutamate + Putrescine + ATP -> gamma-glutamyl-putrescine + ADP + H+ + Phosphate in the cytosol. gamma glutamyl putrescine synthase (EC 6.3.1.11), encoded by UMNK88_1630.
- gamma-glutamyl-putrescine + O2 + H2O -> Hydrogen peroxide + Ammonium + gamma-glutamyl-gamma-butyraldehyde in the cytosol. gamma glutamyl putrescine oxidase, encoded by UMNK88_1637.

Genes: UMNK88_4336, UMNK88_397, UMNK88_4365, UMNK88_1804, UMNK88_3959, UMNK88_3381, UMNK88_2403, UMNK88_4356, UMNK88_3595, UMNK88_2770, UMNK88_2771, UMNK88_4930, UMNK88_3031, UMNK88_3986, UMNK88_28, UMNK88_712, UMNK88_407, UMNK88_1792, UMNK88_1636, UMNK88_4374, UMNK88_4949, UMNK88_4955, UMNK88_566, UMNK88_4950, UMNK88_3847, UMNK88_4184, UMNK88_3984, UMNK88_3983, UMNK88_60, UMNK88_5139, UMNK88_3191, UMNK88_3192, UMNK88_3193, UMNK88_3195, UMNK88_2707, UMNK88_688, UMNK88_3563, UMNK88_2198, UMNK88_4504, UMNK88_4305, UMNK88_4503, UMNK88_1800, UMNK88_1515, UMNK88_1514, UMNK88_1513, UMNK88_3017, UMNK88_3018, UMNK88_3194, UMNK88_398, UMNK88_607, UMNK88_215, UMNK88_3767, UMNK88_4360, UMNK88_5300, UMNK88_2071, UMNK88_862, UMNK88_3487, UMNK88_3488, UMNK88_3412, UMNK88_3485, UMNK88_2972, UMNK88_2713, UMNK88_4137, UMNK88_4138, UMNK88_4139, UMNK88_3186, UMNK88_4913, UMNK88_4395, UMNK88_713, UMNK88_1157, UMNK88_3885, UMNK88_5273, UMNK88_4502, UMNK88_2590, UMNK88_796, UMNK88_795, UMNK88_4983, UMNK88_1634, UMNK88_1637, UMNK88_1630, UMNK88_512, UMNK88_3882, UMNK88_3471, UMNK88_3470, UMNK88_4784, UMNK88_3729, UMNK88_3727, UMNK88_3728, UMNK88_4763, UMNK88_4206, UMNK88_3848, UMNK88_1802, UMNK88_443, UMNK88_399, UMNK88_402, UMNK88_559, UMNK88_1296, UMNK88_5143, UMNK88_4366, UMNK88_394, UMNK88_2675, UMNK88_1815, UMNK88_3484, UMNK88_4739, UMNK88_4386, UMNK88_2269, UMNK88_2072, UMNK88_5244, UMNK88_768, UMNK88_382, UMNK88_380, UMNK88_381, UMNK88_116, UMNK88_453, UMNK88_4185, UMNK88_3614, UMNK88_3612, UMNK88_5243, UMNK88_1054, UMNK88_1055, UMNK88_3232, UMNK88_3869, UMNK88_400, UMNK88_2971, UMNK88_1794, UMNK88_1801, UMNK88_1795, UMNK88_1796, UMNK88_1797, UMNK88_1798, UMNK88_1799, UMNK88_1805, UMNK88_4753, UMNK88_4151, UMNK88_3360, UMNK88_725, UMNK88_1135, UMNK88_2593, UMNK88_3870, UMNK88_3616, UMNK88_4145, UMNK88_5302, UMNK88_2848, UMNK88_4960, UMNK88_4564, UMNK88_61, UMNK88_5146, UMNK88_4368, UMNK88_59, UMNK88_4740, UMNK88_4738, UMNK88_3377, UMNK88_1940, UMNK88_3813, UMNK88_3814, UMNK88_418, UMNK88_3889, UMNK88_3896, UMNK88_5186, UMNK88_2368, UMNK88_2367, UMNK88_4297, UMNK88_1511, UMNK88_560, UMNK88_3881, UMNK88_533, UMNK88_798, UMNK88_797, UMNK88_567, UMNK88_5145, UMNK88_4350, UMNK88_4349, UMNK88_2187, UMNK88_1954, UMNK88_3900